Glycolysis and Gluconeogenesis in an organism or community that the file does not name
Subsystem of 2016_01_15_wt_biomass_reduction (marichards/methanococcus), a genome-scale metabolic model of an organism or community that the file does not name. It holds 12 reactions and 9 genes.

reaction | equation | compartment | EC | gene rule | PMID
2-Phospho-D-glycerate hydro-lyase | 2-Phospho-D-glycerate ⇌ H2O + Phosphoenolpyruvate | cytosol | 4.2.1.11 | mmp0396 | -
ATP:pyruvate O2-phosphotransferase | ATP + Pyruvate ⇌ ADP + Phosphoenolpyruvate | cytosol | 2.7.1.40 | mmp1605 | -
D-Glucose-6-phosphate ketol-isomerase | D-glucose-6-phosphate ⇌ D-fructose-6-phosphate | cytosol | 5.3.1.9 | mmp1295 | -
beta-D-Glucose 6-phosphate ketol-isomerase | beta-D-Glucose 6-phosphate ⇌ D-fructose-6-phosphate | cytosol | 5.3.1.9 | mmp1295 | -
D-Fructose-1,6-bisphosphate 1-phosphohydrolase | H2O + D-fructose-1,6-bisphosphate ⇌ H+ + Phosphate + D-fructose-6-phosphate | cytosol | 3.1.3.11 | mmp0317 | -
D-Fructose-1,6-bisphosphate D-glyceraldehyde-3-phosphate-lyase | D-fructose-1,6-bisphosphate ⇌ Glycerone-phosphate + Glyceraldehyde3-phosphate | cytosol | 4.1.2.13 | mmp0293 | -
D-glyceraldehyde-3-phosphate:ferredoxin oxidoreductase | H2O + Glyceraldehyde3-phosphate + Oxidizedferredoxin → 3 H+ + 3-Phosphoglycerate + Reducedferredoxin | cytosol | 1.2.7.6 | mmp0945 | -
ATP:3-phospho-D-glycerate 1-phosphotransferase | H+ + ATP + 3-Phosphoglycerate ⇌ ADP + 1,3-Bisphospho-D-glycerate | cytosol | 2.7.2.3 | mmp1532 | -
D-Glyceraldehyde-3-phosphate:NADP+ oxidoreductase(phosphorylating) | NADPH + 1,3-Bisphospho-D-glycerate → NADP + Phosphate + Glyceraldehyde3-phosphate | cytosol | 1.2.1.12, 1.2.1.13, 1.2.1.59 | mmp0325 | -
D-Glyceraldehyde-3-phosphate:NAD+ oxidoreductase(phosphorylating) | NADP + Phosphate + Glyceraldehyde3-phosphate ⇌ NADPH + 1,3-Bisphospho-D-glycerate | cytosol | 1.2.1.12, 1.2.1.13, 1.2.1.59 | mmp0325 | -
ATP:pyruvate,water phosphotransferase | H2O + ATP + Pyruvate → H+ + Phosphate + Phosphoenolpyruvate + AMP | cytosol | 2.7.9.2 | mmp1094 | -
alpha-D-Glucose 6-phosphate ketol-isomerase | D-glucose-6-phosphate ⇌ beta-D-Glucose 6-phosphate | cytosol | 5.1.3.15, 5.3.1.9 | mmp1295 | -

Genes: mmp0396, mmp1295, mmp0293, mmp0945, mmp0325, mmp1094, mmp0317, mmp1605, mmp1532